Nitrogen cycle - Candidatus Njordibacter sp. Uisw_002
KEGG pathway njo01310
Organism: Candidatus Njordibacter sp. Uisw_002 (Prokaryotes > Bacteria > other Gammaproteobacteria > Njordibacter)
Derived from the reference map by orthology, which does not show that the pathway is active here.
Only part of this genome's gene assignments is listed here.
Class: Pathway map

This map is essentially the same as map00910 Nitrogen metabolism, but an emphasis here is how chemical compounds are transformed as a biogeochemical cycle and how different microorganisms are involved in specific transformation processes represented by KEGG module M numbers. They include: nitrogen fixation of converting atmospheric nitrogen to ammonia by diazotrophs, such as Rhizobium and Klebsiella, nitrification or oxidation of ammonia to nitrite and nitrate by denitrifying bacteria, such as Nitrosospira, denitrification or reduction of nitrate ultimately to molecular nitrogen by denitrifying bacteria, such as Pseudomonas, dissimilatory nitrate reduction from nitrate to ammonia by many bacteria including Enterobacteria, and annamox or anaerobic ammonium oxidation for conversion of nitrite and ammonium ion directly to molecular nitrogen by certain Planctomycetota. In the nitrogen cycle, eukaryotes are involved only in the energy-consuming assimilatory nitrate reduction. More details of organism groups responsible for each transformation step can be viewed from Taxonomy mapping.

Assimilatory nitrate reduction, nitrate => ammonia (module M00531, complete in this genome):
Step 1: Nitrate => Nitrite. Nitrite + Acceptor + H2O <=> Nitrate + Reduced acceptor (R00798, EC 1.7.99.-). Catalysed by assimilatory nitrate reductase catalytic subunit: ABXT42_09190.
Step 2: Nitrite => Ammonia. Ammonia + 3 NAD+ + 2 H2O <=> Nitrite + 3 NADH + 3 H+ (R00787, EC 1.7.1.15, 1.7.1.4). Catalysed by nitrite reductase [NAD(P)H]: nirB (ABXT42_09180); nitrite reductase (NADH) small subunit: nirD (ABXT42_09185). Alternatively: Ammonia + 3 NADP+ + 2 H2O <=> Nitrite + 3 NADPH + 3 H+ (R00789, EC 1.7.1.4). Catalysed by nitrite reductase [NAD(P)H]: nirB.

Modules complete in this genome:
- Assimilatory nitrate reduction, nitrate => ammonia (M00531)
